# Biosynthesis of secondary metabolites - Bacillus nitratireducens (part 2 of 3)
KEGG pathway bnt01110
Organism: Bacillus nitratireducens (Prokaryotes > Bacteria > Bacilli > Bacillus)
Projected from a reference pathway through KEGG orthologs, so not all of it need apply to this organism.

## dTDP-L-Rha biosynthesis, Glc-1P => dTDP-L-Rha (module M00793, complete in this genome)
2) dTDP-glucose <=> dTDP-4-oxo-6-deoxy-D-glucose. dTDP-glucose <=> dTDP-4-oxo-6-deoxy-D-glucose + H2O (R06513, EC 4.2.1.46). Catalysed by dTDP-glucose 4,6-dehydratase: rfbB (GSN03_06200).
3) dTDP-4-oxo-6-deoxy-D-glucose <=> dTDP-4-dehydro-beta-L-rhamnose (R06514, EC 5.1.3.13). Catalysed by dTDP-4-dehydrorhamnose 3,5-epimerase: rfbC (GSN03_06195).
4) dTDP-4-dehydro-beta-L-rhamnose <=> dTDP-L-rhamnose. dTDP-L-rhamnose + NADP+ <=> dTDP-4-dehydro-beta-L-rhamnose + NADPH + H+ (R02777, EC 1.1.1.133). Catalysed by dTDP-4-dehydrorhamnose reductase: rfbD (GSN03_06205).

## C10-C20 isoprenoid biosynthesis, bacteria (module M00364, complete in this genome)
1) Dimethylallyl diphosphate + Isopentenyl diphosphate <=> Geranyl diphosphate. Dimethylallyl diphosphate + Isopentenyl diphosphate <=> Diphosphate + Geranyl diphosphate (R01658, EC 2.5.1.1). Catalysed by geranylgeranyl diphosphate synthase, type II: ispA (GSN03_19860).
2) Geranyl diphosphate + Isopentenyl diphosphate <=> trans,trans-Farnesyl diphosphate. Geranyl diphosphate + Isopentenyl diphosphate <=> Diphosphate + trans,trans-Farnesyl diphosphate (R02003, EC 2.5.1.10). Catalysed by geranylgeranyl diphosphate synthase, type II: ispA.
3) trans,trans-Farnesyl diphosphate + Isopentenyl diphosphate <=> Geranylgeranyl diphosphate. trans,trans-Farnesyl diphosphate + Isopentenyl diphosphate <=> Diphosphate + Geranylgeranyl diphosphate (R02061, EC 2.5.1.29). Catalysed by geranylgeranyl diphosphate synthase, type II: ispA.

## Cysteine biosynthesis, serine => cysteine (module M00021, complete in this genome)
1) L-Serine <=> O-Acetyl-L-serine. L-Serine + Acetyl-CoA <=> O-Acetyl-L-serine + CoA (R00586, EC 2.3.1.30). Catalysed by serine O-acetyltransferase: cysE (GSN03_00500).
2) O-Acetyl-L-serine + Hydrogen sulfide <=> L-Cysteine. O-Acetyl-L-serine + Hydrogen sulfide <=> L-Cysteine + Acetate (R00897, EC 2.5.1.47). Catalysed by cysteine synthase: cysK (GSN03_00385), cysK (GSN03_08915).

## Heme biosynthesis, plants and bacteria, glutamate => heme (module M00121, partly present)
1) L-Glutamate <=> L-Glutamyl-tRNA(Glu). Reaction R05578. No gene is listed for this step.
2) L-Glutamyl-tRNA(Glu) <=> (S)-4-Amino-5-oxopentanoate. Reaction R04109 (hemA), as in step 1 of module M00846.
3) (S)-4-Amino-5-oxopentanoate <=> 5-Aminolevulinate. Reaction R02272 (hemL), as in step 2 of module M00846.
4) 5-Aminolevulinate <=> Porphobilinogen. Reaction R00036 (hemB), as in step 3 of module M00846.
5) Porphobilinogen <=> Hydroxymethylbilane. Reaction R00084 (hemC), as in step 4 of module M00846.
6) Hydroxymethylbilane <=> Uroporphyrinogen III. Reaction R03165 (hemD, GSN03_10475), as in step 5 of module M00846.
7) Uroporphyrinogen III <=> Coproporphyrinogen III. Uroporphyrinogen III <=> Coproporphyrinogen III + 4 CO2 (R03197, EC 4.1.1.37). Catalysed by uroporphyrinogen decarboxylase: hemE (GSN03_05590).
8) Coproporphyrinogen III <=> Protoporphyrinogen IX. Coproporphyrinogen III + 2 S-Adenosyl-L-methionine <=> Protoporphyrinogen IX + 2 CO2 + 2 L-Methionine + 2 5'-Deoxyadenosine (R06895, EC 1.3.98.3). Catalysed by oxygen-independent coproporphyrinogen III oxidase: GSN03_04810, GSN03_20555.
9) Protoporphyrinogen IX <=> Protoporphyrin. Protoporphyrinogen IX + 3 Oxygen <=> Protoporphyrin + 3 Hydrogen peroxide (R03222, EC 1.3.3.4). Catalysed by protoporphyrinogen/coproporphyrinogen III oxidase: GSN03_11825.
10) Protoporphyrin <=> Heme. Protoporphyrin + Fe2+ <=> Heme + 2 H+ (R00310, EC 4.98.1.1). Catalysed by protoporphyrin/coproporphyrin ferrochelatase: hemH (GSN03_05595), hemH (GSN03_05940).

## Ornithine-ammonia cycle (module M00978, partly present)
1) Ammonia <=> L-Glutamine. ATP + L-Glutamate + Ammonia <=> ADP + Orthophosphate + L-Glutamine (R00253, EC 6.3.1.2). Catalysed by glutamine synthetase: glnA (GSN03_17415).
2) L-Glutamine <=> Carbamoyl phosphate. 2 ATP + L-Glutamine + HCO3- + H2O <=> 2 ADP + Orthophosphate + L-Glutamate + Carbamoyl phosphate (R00575, EC 6.3.5.5). Catalysed by carbamoyl-phosphate synthase large subunit: carB (GSN03_18365); carbamoyl-phosphate synthase small subunit: carA (GSN03_18370).
3) Carbamoyl phosphate <=> L-Citrulline. Carbamoyl phosphate + L-Ornithine <=> Orthophosphate + L-Citrulline (R01398, EC 2.1.3.3). Catalysed by ornithine carbamoyltransferase: argF (GSN03_02015), argF (GSN03_19600).
4) L-Citrulline <=> N-(L-Arginino)succinate. ATP + L-Citrulline + L-Aspartate <=> AMP + Diphosphate + N-(L-Arginino)succinate (R01954, EC 6.3.4.5). Catalysed by argininosuccinate synthase: argG (GSN03_22010).
5) N-(L-Arginino)succinate <=> L-Arginine. N-(L-Arginino)succinate <=> Fumarate + L-Arginine (R01086, EC 4.3.2.1). Catalysed by argininosuccinate lyase: argH (GSN03_16780), argH (GSN03_22005).
6) L-Arginine <=> CO2 + Ammonia. Reaction R13308. No gene is listed for this step.

## Trehalose biosynthesis, D-glucose-1P => trehalose (module M00565, partly present)
1) D-Glucose 1-phosphate <=> ADP-glucose. ATP + D-Glucose 1-phosphate <=> Diphosphate + ADP-glucose (R00948, EC 2.7.7.27). Catalysed by glucose-1-phosphate adenylyltransferase: glgD (GSN03_23225), glgC (GSN03_23230).
2) ADP-glucose <=> Amylose. ADP-glucose + Amylose <=> ADP + Amylose (R02421, EC 2.4.1.21). Catalysed by starch synthase: glgA (GSN03_23220).
3) Amylose <=> Starch (R02110, EC 2.4.1.18). Catalysed by 1,4-alpha-glucan branching enzyme: glgB (GSN03_23235).
4) Starch <=> Maltodextrin. Reaction R11261. No gene is listed for this step.
5) Maltodextrin <=> 1-alpha-D-[(1->4)-alpha-D-Glucosyl](n-1)-alpha-D-glucopyranoside. Reaction R01824. No gene is listed for this step.
6) 1-alpha-D-[(1->4)-alpha-D-Glucosyl](n-1)-alpha-D-glucopyranoside <=> alpha,alpha-Trehalose. Reaction R11256. No gene is listed for this step.

## Further reactions
  3-Oxo-OPC8-CoA <=> OPC6-CoA. OPC6-CoA + Acetyl-CoA <=> CoA + 3-Oxo-OPC8-CoA (R07891, EC 2.3.1.16). Catalysed by acetyl-CoA acyltransferase: GSN03_23940.
  3-Oxo-OPC6-CoA <=> OPC4-CoA. OPC4-CoA + Acetyl-CoA <=> CoA + 3-Oxo-OPC6-CoA (R07895, EC 2.3.1.16). Catalysed by acetyl-CoA acyltransferase: GSN03_23940.
  3-Oxo-OPC4-CoA <=> (+)-7-Isojasmonic acid CoA. (+)-7-Isojasmonic acid CoA + Acetyl-CoA <=> CoA + 3-Oxo-OPC4-CoA (R07899, EC 2.3.1.16). Catalysed by acetyl-CoA acyltransferase: GSN03_23940.
  Acetyl-CoA <=> Acetoacetyl-CoA. 2 Acetyl-CoA <=> CoA + Acetoacetyl-CoA (R00238, EC 2.3.1.16, 2.3.1.9). Catalysed by acetyl-CoA C-acetyltransferase: GSN03_17090, GSN03_19055, GSN03_25620; acetyl-CoA acyltransferase: GSN03_23940.
  2-Phosphoglycolate <=> Glycolate. 2-Phosphoglycolate + H2O <=> Glycolate + Orthophosphate (R01334, EC 3.1.3.18). Catalysed by phosphoglycolate phosphatase: GSN03_01770, GSN03_10650, GSN03_10700, GSN03_14470.
  Glycolate + Oxygen <=> Glyoxylate + Hydrogen peroxide (R00475, EC 1.1.3.15). Catalysed by glycolate dehydrogenase FAD-linked subunit: glcD (GSN03_06580); glycolate dehydrogenase iron-sulfur subunit: GSN03_06575.
  Hydrogen peroxide <=> Oxygen. 2 Hydrogen peroxide <=> Oxygen + 2 H2O (R00009, EC 1.11.1.6). Catalysed by catalase: katB (GSN03_05945), GSN03_14570, GSN03_22735.
  Glycine <=> L-Serine. 5,10-Methylenetetrahydrofolate + Glycine + H2O <=> Tetrahydrofolate + L-Serine (R00945, EC 2.1.2.1). Catalysed by glycine hydroxymethyltransferase: glyA (GSN03_25480).
  Hydroxypyruvate <=> D-Glycerate. D-Glycerate + NAD+ <=> Hydroxypyruvate + NADH + H+ (R01388, EC 1.1.1.81). Catalysed by glyoxylate/hydroxypyruvate/2-ketogluconate reductase: GSN03_23430.
  Hydroxypyruvate <=> D-Glycerate. D-Glycerate + NADP+ <=> Hydroxypyruvate + NADPH + H+ (R01392, EC 1.1.1.79, 1.1.1.81). Catalysed by glyoxylate/hydroxypyruvate/2-ketogluconate reductase: GSN03_23430.
  Glycine <=> Ammonia. Glycine + Tetrahydrofolate + NAD+ <=> 5,10-Methylenetetrahydrofolate + Ammonia + CO2 + NADH + H+ (R01221, EC 1.4.1.27). Catalysed by glycine cleavage system P protein (glycine dehydrogenase) subunit 1: gcvPA (GSN03_20115); glycine cleavage system P protein (glycine dehydrogenase) subunit 2: gcvPB (GSN03_20110); dihydrolipoyl dehydrogenase: lpdA (GSN03_18780), lpdA (GSN03_19765); glycine cleavage system T protein (aminomethyltransferase): gcvT (GSN03_20120); glycine cleavage system H protein: gcvH (GSN03_23875).
  2-Methoxy-6-all-trans-polyprenyl-1,4-benzoquinol <=> 5-Methoxy-2-methyl-3-(all-trans-polyprenyl)benzene-1,4-diol. S-Adenosyl-L-methionine + 2-Methoxy-6-all-trans-polyprenyl-1,4-benzoquinol <=> S-Adenosyl-L-homocysteine + 5-Methoxy-2-methyl-3-(all-trans-polyprenyl)benzene-1,4-diol (R09737, EC 2.1.1.201). Catalysed by demethylmenaquinone methyltransferase / 2-methoxy-6-polyprenyl-1,4-benzoquinol methylase: GSN03_07665.
  D-Mannose 6-phosphate <=> D-Mannose 1-phosphate (R01818, EC 5.4.2.8). Catalysed by mannose-1-phosphate guanylyltransferase / phosphomannomutase: GSN03_20315.
  D-Mannose 1-phosphate <=> GDP-mannose. GTP + D-Mannose 1-phosphate <=> Diphosphate + GDP-mannose (R00885, EC 2.7.7.13). Catalysed by mannose-1-phosphate guanylyltransferase / phosphomannomutase: GSN03_20315.
  Anthraniloyl-CoA <=> 2-Methylquinolin-4-ol. Anthraniloyl-CoA + 2 Malonyl-CoA <=> 2-Methylquinolin-4-ol + 3 CO2 + 3 CoA (R12049, EC 2.3.1.-). Catalysed by acyl carrier protein: acpP (GSN03_18180).
  Indoleglycerol phosphate <=> Indole. Indoleglycerol phosphate <=> Indole + D-Glyceraldehyde 3-phosphate (R02340, EC 4.2.1.20). Catalysed by tryptophan synthase alpha chain: GSN03_06325; tryptophan synthase beta chain: trpB.
  L-Methionine <=> S-Adenosyl-L-methionine. Orthophosphate + Diphosphate + S-Adenosyl-L-methionine <=> ATP + L-Methionine + H2O (R00177, EC 2.5.1.6). Catalysed by S-adenosylmethionine synthetase: metK (GSN03_22685).
  L-4-Hydroxyphenylglycine + L-Arginine + L-Serine <=> Nocardicin G. 5 ATP + 3 L-4-Hydroxyphenylglycine + L-Arginine + L-Serine + H2O <=> 5 AMP + 5 Diphosphate + Nocardicin G + L-4-Hydroxyphenylglycyl-L-arginine (R10880). Catalysed by MbtH protein: GSN03_11565.
  Chorismate <=> Prephenate (R01715, EC 5.4.99.5). Catalysed by 3-deoxy-7-phosphoheptulonate synthase / chorismate mutase: aroF.
  Prephenate <=> Phenylpyruvate. Prephenate <=> Phenylpyruvate + H2O + CO2 (R01373, EC 4.2.1.51). Catalysed by prephenate dehydratase: pheA (GSN03_21100).
  Phenylpyruvate <=> L-Phenylalanine. L-Phenylalanine + 2-Oxoglutarate <=> Phenylpyruvate + L-Glutamate (R00694, EC 2.6.1.1, 2.6.1.9). Catalysed by aspartate aminotransferase: aspB (GSN03_07825); histidinol-phosphate aminotransferase: GSN03_07690, GSN03_14245.
  Fe-coproporphyrin III <=> Heme. Fe-coproporphyrin III + 2 Hydrogen peroxide <=> Heme + 2 CO2 + 4 H2O (R11522, EC 1.3.98.5). Catalysed by hydrogen peroxide-dependent heme synthase: GSN03_25810.
  L-Arogenate <=> L-Phenylalanine. L-Arogenate <=> L-Phenylalanine + H2O + CO2 (R00691, EC 4.2.1.51). Catalysed by prephenate dehydratase: pheA.
  trans,trans-Farnesyl diphosphate <=> di-trans,poly-cis-Undecaprenyl diphosphate. trans,trans-Farnesyl diphosphate + 8 Isopentenyl diphosphate <=> di-trans,poly-cis-Undecaprenyl diphosphate + 8 Diphosphate (R06447, EC 2.5.1.31). Catalysed by undecaprenyl diphosphate synthase: uppS (GSN03_18045).
  trans,trans-Farnesyl diphosphate <=> all-trans-Heptaprenyl diphosphate. trans,trans-Farnesyl diphosphate + 4 Isopentenyl diphosphate <=> all-trans-Heptaprenyl diphosphate + 4 Diphosphate (R09247, EC 2.5.1.30). Catalysed by heptaprenyl diphosphate synthase component 1: GSN03_07660; heptaprenyl diphosphate synthase component 2: hepT (GSN03_07670).
  Acyl-carrier protein + Malonyl-CoA <=> Malonyl-[acyl-carrier protein]. Malonyl-CoA + Acyl-carrier protein <=> CoA + Malonyl-[acyl-carrier protein] (R01626, EC 2.3.1.39). Catalysed by [acyl-carrier-protein] S-malonyltransferase: fabD (GSN03_18190).
  Acetyl-CoA <=> Malonyl-CoA. ATP + Acetyl-CoA + HCO3- <=> ADP + Orthophosphate + Malonyl-CoA (R00742, EC 6.4.1.2). Catalysed by acetyl-CoA carboxylase, biotin carboxylase subunit: GSN03_12355, accC (GSN03_19890); acetyl-CoA carboxylase carboxyl transferase subunit alpha: accA (GSN03_21860); acetyl-CoA carboxylase carboxyl transferase subunit beta: GSN03_21865; acetyl-CoA carboxylase biotin carboxyl carrier protein: GSN03_12360, accB (GSN03_19895).
  Acetaldehyde <=> Acetate. Acetaldehyde + NAD+ + H2O <=> Acetate + NADH + H+ (R00710, EC 1.2.1.3). Catalysed by aldehyde dehydrogenase (NAD+): GSN03_06520, GSN03_13660, dhaS (GSN03_16805), GSN03_27000.
  Acetate <=> Acetyl-CoA. ATP + Acetate + CoA <=> AMP + Diphosphate + Acetyl-CoA (R00235, EC 6.2.1.1). Catalysed by acetyl-CoA synthetase: GSN03_12380, GSN03_22085, acsA (GSN03_22175).
  Propanoyl-CoA + Acetyl-CoA <=> 2-Methylacetoacetyl-CoA. Propanoyl-CoA + Acetyl-CoA <=> CoA + 2-Methylacetoacetyl-CoA (R00927, EC 2.3.1.16). Catalysed by acetyl-CoA acyltransferase: GSN03_23940.
  cis-beta-D-Glucosyl-2-hydroxycinnamate <=> cis-2-Hydroxycinnamate. cis-beta-D-Glucosyl-2-hydroxycinnamate + H2O <=> cis-2-Hydroxycinnamate + D-Glucose (R04998, EC 3.2.1.21). Catalysed by beta-glucosidase: GSN03_14415.
  Malonyl-CoA <=> Dodecanoyl-[acyl-carrier protein]. Malonyl-CoA + Acetyl-CoA <=> Dodecanoyl-[acyl-carrier protein] (R11671). Catalysed by 3-oxoacyl-[acyl-carrier protein] reductase: GSN03_08975, GSN03_15200, GSN03_15870, fabG (GSN03_16810), GSN03_17865, fabG (GSN03_18185), GSN03_21980; enoyl-[acyl-carrier protein] reductase I: fabI (GSN03_06210); [acyl-carrier-protein] S-malonyltransferase: fabD.
  4-Hydroxybenzoyl-CoA <=> 4-Hydroxybenzoate. 4-Hydroxybenzoyl-CoA + H2O <=> 4-Hydroxybenzoate + CoA (R01301, EC 3.1.2.23). Catalysed by 4-hydroxybenzoyl-CoA thioesterase: GSN03_14695.
  L-Aspartate <=> Oxaloacetate. L-Aspartate + 2-Oxoglutarate <=> Oxaloacetate + L-Glutamate (R00355, EC 2.6.1.1). Catalysed by aspartate aminotransferase: aspB.
  Oxaloacetate <=> Phosphoenolpyruvate. ATP + Oxaloacetate <=> ADP + Phosphoenolpyruvate + CO2 (R00341, EC 4.1.1.49). Catalysed by phosphoenolpyruvate carboxykinase (ATP): pckA (GSN03_22690).
  sn-Glycerol 1-phosphate <=> Heptaprenylglyceryl phosphate. sn-Glycerol 1-phosphate + all-trans-Heptaprenyl diphosphate <=> Heptaprenylglyceryl phosphate + Diphosphate (R12699, EC 2.5.1.-). Catalysed by heptaprenylglyceryl phosphate synthase: GSN03_01675.
  Heptaprenylglycerol <=> Diacetylheptaprenylglycerol. Heptaprenylglycerol + 2 Acetyl-CoA <=> Diacetylheptaprenylglycerol + 2 CoA (R12701, EC 2.3.1.-). Catalysed by heptaprenylglycerol acetyltransferase: GSN03_24520.
  Pyruvate <=> Phosphoenolpyruvate. ATP + Pyruvate <=> ADP + Phosphoenolpyruvate (R00200, EC 2.7.1.40). Catalysed by pyruvate kinase: GSN03_15840, pyk (GSN03_21850).
  Pyruvate <=> Acetyl-CoA. Pyruvate + CoA + NAD+ <=> Acetyl-CoA + CO2 + NADH + H+ (R00209, EC 1.2.1.104). Catalysed by pyruvate dehydrogenase E1 component subunit alpha: pdhA (GSN03_18795); pyruvate dehydrogenase E1 component subunit beta: pdhB (GSN03_18790); dihydrolipoyl dehydrogenase: lpdA; pyruvate dehydrogenase E2 component (dihydrolipoyllysine-residue acetyltransferase): pdhC (GSN03_18785).
  Pyruvate <=> Acetyl-CoA. 2 Reduced ferredoxin + Acetyl-CoA + CO2 + 2 H+ <=> 2 Oxidized ferredoxin + Pyruvate + CoA (R01196, EC 1.2.7.11). Catalysed by 2-oxoglutarate/2-oxoacid ferredoxin oxidoreductase subunit alpha: GSN03_17810; 2-oxoglutarate/2-oxoacid ferredoxin oxidoreductase subunit beta: GSN03_17805.
  Dopamine <=> 3,4-Dihydroxyphenylacetaldehyde. Dopamine + H2O + Oxygen <=> 3,4-Dihydroxyphenylacetaldehyde + Ammonia + Hydrogen peroxide (R04300, EC 1.4.3.4). Catalysed by monoamine oxidase: GSN03_09425, GSN03_09860.
  L-Tyrosine <=> 3-(4-Hydroxyphenyl)pyruvate. L-Tyrosine + H2O + Oxygen <=> 3-(4-Hydroxyphenyl)pyruvate + Ammonia + Hydrogen peroxide (R00729, EC 1.4.3.2). Catalysed by L-amino-acid oxidase: GSN03_09425, GSN03_09860.
  L-Tyrosine <=> 3-(4-Hydroxyphenyl)pyruvate. L-Tyrosine + 2-Oxoglutarate <=> 3-(4-Hydroxyphenyl)pyruvate + L-Glutamate (R00734, EC 2.6.1.1, 2.6.1.9). Catalysed by aspartate aminotransferase: aspB; histidinol-phosphate aminotransferase: GSN03_07690, GSN03_14245.
  Dimethylallyl diphosphate <=> tRNA containing 6-isopentenyladenosine. Dimethylallyl diphosphate + tRNA adenine <=> Diphosphate + tRNA containing 6-isopentenyladenosine (R01122, EC 2.5.1.75). Catalysed by tRNA dimethylallyltransferase: miaA (GSN03_17460).
  Dimethylallyl diphosphate <=> 1-Hydroxy-2-methyl-2-butenyl 4-diphosphate. Dimethylallyl diphosphate + 2 Oxidized ferredoxin + H2O <=> 1-Hydroxy-2-methyl-2-butenyl 4-diphosphate + 2 Reduced ferredoxin + 2 H+ (R08210, EC 1.17.7.4). Catalysed by 4-hydroxy-3-methylbut-2-en-1-yl diphosphate reductase: ispH.
  Menaquinone <=> Menaquinol. Menaquinone + H+ + NADH <=> Menaquinol + NAD+ (R02964, EC 1.6.5.2). Catalysed by NAD(P)H dehydrogenase (quinone): GSN03_15755, GSN03_23700.
  Isochorismate <=> (2S,3S)-2,3-Dihydro-2,3-dihydroxybenzoate. Isochorismate + H2O <=> (2S,3S)-2,3-Dihydro-2,3-dihydroxybenzoate + Pyruvate (R03037, EC 3.3.2.1). Catalysed by bifunctional isochorismate lyase / aryl carrier protein: GSN03_11555.
  (2S,3S)-2,3-Dihydro-2,3-dihydroxybenzoate <=> 2,3-Dihydroxybenzoate. (2S,3S)-2,3-Dihydro-2,3-dihydroxybenzoate + NAD+ <=> 2,3-Dihydroxybenzoate + NADH + H+ (R01505, EC 1.3.1.28). Catalysed by 2,3-dihydro-2,3-dihydroxybenzoate dehydrogenase: dhbA (GSN03_11540).
  2,3-Dihydroxybenzoate <=> Enterochelin. 6 ATP + 3 2,3-Dihydroxybenzoate + 3 L-Serine <=> Enterochelin + 6 AMP + 6 Diphosphate (R07644, EC 6.3.2.14). Catalysed by bifunctional isochorismate lyase / aryl carrier protein: GSN03_11555; 2,3-dihydroxybenzoate---[aryl-carrier protein] ligase: GSN03_11550.
  Phylloquinol <=> Phylloquinone. Phylloquinone + NADH + H+ <=> Phylloquinol + NAD+ (R03816, EC 1.6.5.2). Catalysed by NAD(P)H dehydrogenase (quinone): GSN03_15755, GSN03_23700.
  (S)-2-Acetolactate <=> (R)-Acetoin. (S)-2-Acetolactate <=> (R)-Acetoin + CO2 (R02948, EC 4.1.1.5). Catalysed by acetolactate decarboxylase: alsD (GSN03_04780).
  L-Valine <=> 3-Methyl-2-oxobutanoic acid. L-Valine + H2O + NAD+ <=> 3-Methyl-2-oxobutanoic acid + Ammonia + NADH + H+ (R01434, EC 1.4.1.9). Catalysed by leucine dehydrogenase: GSN03_19775.
  L-Isoleucine <=> (S)-3-Methyl-2-oxopentanoic acid. L-Isoleucine + NAD+ + H2O <=> (S)-3-Methyl-2-oxopentanoic acid + Ammonia + NADH + H+ (R02196, EC 1.4.1.9). Catalysed by leucine dehydrogenase: GSN03_19775.
  2-Oxoglutarate <=> Succinyl-CoA. 2 Reduced ferredoxin + Succinyl-CoA + CO2 + 2 H+ <=> 2 Oxidized ferredoxin + 2-Oxoglutarate + CoA (R01197, EC 1.2.7.11, 1.2.7.3). Catalysed by 2-oxoglutarate/2-oxoacid ferredoxin oxidoreductase subunit alpha: GSN03_17810; 2-oxoglutarate/2-oxoacid ferredoxin oxidoreductase subunit beta: GSN03_17805.
  2-Oxoglutarate <=> Succinyl-CoA. 2-Oxoglutarate + CoA + NAD+ <=> Succinyl-CoA + CO2 + NADH + H+ (R08549, EC 1.2.1.105). Catalysed by 2-oxoglutarate dehydrogenase E1 component: odhA (GSN03_06415); dihydrolipoyl dehydrogenase: lpdA; 2-oxoglutarate dehydrogenase E2 component (dihydrolipoamide succinyltransferase): odhB (GSN03_06410).
  L-Glutamate <=> 2-Oxoglutarate. 2 L-Glutamate + NADP+ <=> L-Glutamine + 2-Oxoglutarate + NADPH + H+ (R00114, EC 1.4.1.13). Catalysed by glutamate synthase (NADPH) large chain: GSN03_02775.
  L-Glutamate <=> L-Glutamyl 5-phosphate. ATP + L-Glutamate <=> ADP + L-Glutamyl 5-phosphate (R00239, EC 2.7.2.11). Catalysed by glutamate 5-kinase: proB (GSN03_12260).
  L-Glutamate <=> N-Acetyl-L-glutamate. Acetyl-CoA + L-Glutamate <=> CoA + N-Acetyl-L-glutamate (R00259, EC 2.3.1.1). Catalysed by amino-acid N-acetyltransferase: GSN03_04625; glutamate N-acetyltransferase / amino-acid N-acetyltransferase: argJ (GSN03_19615).
  N-Acetyl-L-glutamate <=> N-Acetyl-L-glutamate 5-phosphate. ATP + N-Acetyl-L-glutamate <=> ADP + N-Acetyl-L-glutamate 5-phosphate (R02649, EC 2.7.2.8). Catalysed by acetylglutamate kinase: argB (GSN03_19610).
  Uroporphyrinogen I <=> Coproporphyrinogen I. Uroporphyrinogen I <=> Coproporphyrinogen I + 4 CO2 (R04972, EC 4.1.1.37). Catalysed by uroporphyrinogen decarboxylase: hemE.
  Coproporphyrinogen III <=> Coproporphyrin III. Coproporphyrinogen III + 3 Oxygen <=> Coproporphyrin III + 3 Hydrogen peroxide (R04178, EC 1.3.3.15). Catalysed by protoporphyrinogen/coproporphyrinogen III oxidase: GSN03_11825.
  Heme <=> Heme O. Heme + H2O + trans,trans-Farnesyl diphosphate <=> Heme O + Diphosphate (R07411, EC 2.5.1.141). Catalysed by heme o synthase: ctaB (GSN03_18655).
  Heme O <=> Heme A. Heme O + H2O + 2 Acceptor <=> Heme A + 2 Reduced acceptor (R07412, EC 1.17.99.9). Catalysed by heme a synthase: ctaA (GSN03_18660).
  Heme <=> 5-Oxo-delta-bilirubin. Heme + 5 Reduced acceptor + 4 Oxygen <=> 5-Oxo-delta-bilirubin + Fe2+ + Formaldehyde + 5 Acceptor + 4 H2O (R10468, EC 1.14.99.48). Catalysed by heme oxygenase (staphylobilin-producing): GSN03_14395, GSN03_21575.
  3-Phospho-D-glycerate <=> 3-Phospho-D-glyceroyl phosphate. ATP + 3-Phospho-D-glycerate <=> ADP + 3-Phospho-D-glyceroyl phosphate (R01512, EC 2.7.2.3). Catalysed by phosphoglycerate kinase: GSN03_24410.
  3-Phospho-D-glycerate <=> 3-Phosphonooxypyruvate. 3-Phospho-D-glycerate + NAD+ <=> 3-Phosphonooxypyruvate + NADH + H+ (R01513, EC 1.1.1.95). Catalysed by D-3-phosphoglycerate dehydrogenase / 2-oxoglutarate reductase: GSN03_15455.
  L-Serine <=> Pyruvate. L-Serine <=> Pyruvate + Ammonia (R00220, EC 4.3.1.17, 4.3.1.19). Catalysed by L-serine dehydratase: sdaAA (GSN03_19645), sdaAB (GSN03_19650), sdaAA (GSN03_27495), sdaAB (GSN03_27500); threonine dehydratase: ilvA (GSN03_09005), tdcB (GSN03_12055).
  O-Phospho-L-serine <=> 3-Phosphonooxypyruvate. O-Phospho-L-serine + 2-Oxoglutarate <=> 3-Phosphonooxypyruvate + L-Glutamate (R04173, EC 2.6.1.52). Catalysed by phosphoserine aminotransferase: serC (GSN03_15460).
  L-Cystathionine <=> L-Cysteine. L-Cystathionine + H2O <=> L-Cysteine + Ammonia + 2-Oxobutanoate (R01001, EC 4.4.1.1). Catalysed by cystathionine gamma-lyase / homocysteine desulfhydrase: GSN03_20800.
  L-Cystathionine <=> L-Homocysteine. L-Cystathionine + H2O <=> L-Homocysteine + Ammonia + Pyruvate (R01286, EC 4.4.1.13). Catalysed by cysteine-S-conjugate beta-lyase: metC (GSN03_20265); cysteine-S-conjugate beta-lyase: GSN03_23445.
  L-Homocysteine <=> L-Methionine. 5-Methyltetrahydrofolate + L-Homocysteine <=> Tetrahydrofolate + L-Methionine (R00946, EC 2.1.1.13). Catalysed by 5-methyltetrahydrofolate--homocysteine methyltransferase: metH (GSN03_20250); methionine synthase / methylenetetrahydrofolate reductase (NADH): GSN03_20255.
  2-(2'-Methylthio)ethylmalic acid <=> 3-(2'-Methylthio)ethylmalic acid (R08620, EC 4.2.1.170). Catalysed by 3-isopropylmalate/(R)-2-methylmalate dehydratase large subunit: leuC.
  2-Oxo-5-methylthiopentanoic acid <=> Homomethionine. 2-Oxo-5-methylthiopentanoic acid + L-Amino acid <=> Homomethionine + 2-Oxo acid (R08622, EC 2.6.1.-). Catalysed by branched-chain amino acid aminotransferase: ilvE.
  L-Homocysteine <=> L-Methionine. 5-Methyltetrahydropteroyltri-L-glutamate + L-Homocysteine <=> Tetrahydropteroyltri-L-glutamate + L-Methionine (R04405, EC 2.1.1.14). Catalysed by 5-methyltetrahydropteroyltriglutamate--homocysteine methyltransferase: metE (GSN03_18950).
  L-Homocysteine <=> L-Methionine. S-Methyl-L-methionine + L-Homocysteine <=> 2 L-Methionine (R11063, EC 2.1.1.10). Catalysed by homocysteine S-methyltransferase: mmuM (GSN03_27340).
  D-Glycerate <=> 2-Phospho-D-glycerate. D-Glycerate + ATP <=> 2-Phospho-D-glycerate + ADP (R08572, EC 2.7.1.165). Catalysed by glycerate 2-kinase: GSN03_00880.
  2-Phospho-D-glycerate <=> Phosphoenolpyruvate. 2-Phospho-D-glycerate <=> Phosphoenolpyruvate + H2O (R00658, EC 4.2.1.11). Catalysed by enolase 1/2/3: GSN03_24395.
  2-Phospho-D-glycerate <=> 3-Phospho-D-glycerate (R01518, EC 5.4.2.11, 5.4.2.12). Catalysed by 2,3-bisphosphoglycerate-dependent phosphoglycerate mutase: GSN03_08540, GSN03_10165, gpmA (GSN03_12120), gpmA (GSN03_17565), GSN03_17635, GSN03_23770; 2,3-bisphosphoglycerate-independent phosphoglycerate mutase: gpmI (GSN03_24400).
  Ammonia <=> Carbamoyl phosphate. ATP + Ammonia + HCO3- <=> ADP + Carbamoyl phosphate + H2O (R00150, EC 2.7.2.2). Catalysed by carbamate kinase: arcC (GSN03_02025).
  Ammonia <=> L-Glutamine. L-Glutamine + H2O <=> L-Glutamate + Ammonia (R00256, EC 3.5.1.2, 6.3.5.5). Catalysed by glutaminase: glsA (GSN03_02635); carbamoyl-phosphate synthase large subunit: carB; carbamoyl-phosphate synthase small subunit: carA; phosphoribosylformylglycinamidine synthase subunit PurQ / glutaminase: purQ (GSN03_01625).
  L-Proline <=> (S)-1-Pyrroline-5-carboxylate. L-Proline + NAD+ <=> (S)-1-Pyrroline-5-carboxylate + NADH + H+ (R01248, EC 1.5.1.2). Catalysed by pyrroline-5-carboxylate reductase: GSN03_01035, proC (GSN03_12255), proI (GSN03_19640).
  L-Proline <=> (S)-1-Pyrroline-5-carboxylate. L-Proline + NADP+ <=> (S)-1-Pyrroline-5-carboxylate + NADPH + H+ (R01251, EC 1.5.1.2). Catalysed by pyrroline-5-carboxylate reductase: GSN03_01035, proC, proI.
  L-Proline <=> (S)-1-Pyrroline-5-carboxylate. L-Proline + Quinone <=> (S)-1-Pyrroline-5-carboxylate + Hydroquinone (R01253, EC 1.5.5.2). Catalysed by proline dehydrogenase: GSN03_01510, GSN03_23960.
  ATP + Glycerol <=> ADP + sn-Glycerol 3-phosphate (R00847, EC 2.7.1.30). Catalysed by glycerol kinase: glpK (GSN03_05430).
  ATP + Glycerone <=> ADP + Glycerone phosphate (R01011, EC 2.7.1.29). Catalysed by triose/dihydroxyacetone kinase / FAD-AMP lyase (cyclizing): dhaK (GSN03_05220).
  Links D-Glyceraldehyde and D-Glycerate. D-Glyceraldehyde + NAD+ + H2O <=> D-Glycerate + NADH + H+ (R01752, EC 1.2.1.3). Catalysed by aldehyde dehydrogenase (NAD+): GSN03_06520, GSN03_13660, dhaS, GSN03_27000.
  Links Triacylglycerol and 1,2-Diacyl-sn-glycerol. Triacylglycerol + H2O <=> 1,2-Diacyl-sn-glycerol + Fatty acid (R02250, EC 3.1.1.3). Catalysed by triacylglycerol lipase: GSN03_13180, GSN03_23210.
  CDP-diacylglycerol <=> Phosphatidylserine. CDP-diacylglycerol + L-Serine <=> CMP + Phosphatidylserine (R01800, EC 2.7.8.8). Catalysed by CDP-diacylglycerol---serine O-phosphatidyltransferase: pssA (GSN03_05120), pssA (GSN03_07190), pssA (GSN03_12735).
  Phosphatidylserine <=> Phosphatidylethanolamine. Phosphatidylserine <=> Phosphatidylethanolamine + CO2 (R02055, EC 4.1.1.65). Catalysed by phosphatidylserine decarboxylase: GSN03_20660.
  Phosphatidate <=> CDP-diacylglycerol. CTP + Phosphatidate <=> Diphosphate + CDP-diacylglycerol (R01799, EC 2.7.7.41). Catalysed by phosphatidate cytidylyltransferase: cdsA (GSN03_18040).
  Phosphatidate <=> 1-Acyl-sn-glycerol 3-phosphate. Phosphatidate + CoA <=> 1-Acyl-sn-glycerol 3-phosphate + Acyl-CoA (R02241, EC 2.3.1.51). Catalysed by 1-acyl-sn-glycerol-3-phosphate acyltransferase: GSN03_01090, GSN03_10765.
